Pathway: Taurine and hypotaurine metabolism - Burkholderia multivorans DDS 15A-1
KEGG pathway bmk00430
Organism: Burkholderia multivorans DDS 15A-1 (Prokaryotes > Bacteria > Betaproteobacteria > Burkholderia)
The steps and any description are KEGG's general ones. This genome's genes are matched to them by orthology.
Class: Metabolism > Metabolism of other amino acids

## Phosphate acetyltransferase-acetate kinase pathway, acetyl-CoA => acetate (module M00579, complete in this genome)
1) Acetyl-CoA <=> Acetyl phosphate. Acetyl-CoA + Orthophosphate <=> CoA + Acetyl phosphate (R00230, EC 2.3.1.8). Catalysed by phosphate acetyltransferase: pta (DM80_3686), DM80_6340, DM80_6192.
2) Acetyl phosphate <=> Acetate. ATP + Acetate <=> ADP + Acetyl phosphate (R00315, EC 2.7.2.1). Catalysed by acetate kinase: ackA (DM80_6345), ackA (DM80_6191), DM80_6201.

## Further reactions
* Sulfoacetaldehyde => Acetyl phosphate + Sulfite. Sulfoacetaldehyde + Orthophosphate <=> Acetyl phosphate + Sulfite (R05651, EC 2.3.3.15). Catalysed by sulfoacetaldehyde acetyltransferase: xsc (DM80_3685).
* L-Glutamate => 2-Oxoglutarate. L-Glutamate + NAD+ + H2O <=> 2-Oxoglutarate + Ammonia + NADH + H+ (R00243, EC 1.4.1.2). Catalysed by glutamate dehydrogenase: DM80_5317.
* Taurine => Sulfoacetaldehyde. Taurine + H2O + 2 Ferricytochrome c <=> Sulfoacetaldehyde + Ammonia + 2 Ferrocytochrome c + 2 H+ (R01685, EC 1.4.2.-). Catalysed by taurine dehydrogenase small subunit: DM80_3684; taurine dehydrogenase large subunit: DM80_3695.
* Taurine => 5-L-Glutamyl-taurine. (5-L-Glutamyl)-peptide + Taurine <=> Peptide + 5-L-Glutamyl-taurine (R01687, EC 2.3.2.2). Catalysed by gamma-glutamyltranspeptidase / glutathione hydrolase: ggt (DM80_3580), ggt (DM80_2036), DM80_5543, DM80_2246.
* L-Alanine <=> Pyruvate. L-Alanine + NAD+ + H2O <=> Pyruvate + Ammonia + NADH + H+ (R00396, EC 1.4.1.1). Catalysed by alanine dehydrogenase: ald (DM80_3548).

## Modules complete in this genome
* Phosphate acetyltransferase-acetate kinase pathway, acetyl-CoA => acetate (M00579)
